One subsystem of AGORA2 Klebsiella oxytoca 10 5245, a genome-scale metabolic model of Klebsiella oxytoca 10 5245, version 2.01: 14 reactions and 25 genes.
Reactions are grouped by the subsystem they have in other AGORA2 strains.

reaction | equation | compartment | EC | gene rule | PMID
Formate Dehydrogenase | Formate + NAD+ → CO2 + NADH | cytoplasm | 1.2.1.2 | HMPREF9689_RS18250 or HMPREF9689_RS18265 or HMPREF9689_RS18260 or HMPREF9689_RS18255 or HMPREF9689_RS18130 or HMPREF9689_RS04025 or HMPREF9689_RS04020 or HMPREF9689_RS04035 or HMPREF9689_RS04030 or HMPREF9689_RS08235 or HMPREF9689_RS04015 | -
Glycolaldehyde dehydrogenase | glycolaldehyde + H2O + NAD+ ⇌ glycolate + 2 H+ + NADH | cytoplasm | 1.2.1.21 | HMPREF9689_RS18770 | -
Glyoxylate synthase, reversible | CoA + H+ + L-malate ⇌ Acetyl-CoA + glyoxylate + H2O | cytoplasm | 2.3.3.9 | 883120.3.5235_44.peg | -
glyoxalate carboligase | 2 glyoxylate + H+ → 2-Hydroxy-3-oxopropanoate + CO2 | cytoplasm | 4.1.1.47 | HMPREF9689_RS24420 | -
hydroxypyruvate isomerase | 3-hydroxypyruvate ⇌ 2-Hydroxy-3-oxopropanoate | cytoplasm | 5.3.1.22 | HMPREF9689_RS22910 or HMPREF9689_RS24415 | -
tartronate semialdehyde reductase irreversible | 2-Hydroxy-3-oxopropanoate + H+ + NADH → D-glycerate + NAD+ | cytoplasm | - | HMPREF9689_RS07295 or HMPREF9689_RS24410 | -
tartronate semialdehyde reductase, NADP | 2-Hydroxy-3-oxopropanoate + H+ + NADPH ⇌ D-glycerate + NADP+ | cytoplasm | 1.1.1.60 | HMPREF9689_RS24410 or HMPREF9689_RS07295 | -
Glyoxylate Oxidase | glyoxylate + H2O + NAD+ → 2 H+ + NADH + oxalate(2-) | cytoplasm | - | HMPREF9689_RS08575 or HMPREF9689_RS10740 | -
lacaldehyde reductase (S-propane-1,2-diol forming) | H+ + (S)-lactaldehyde + NADH ⇌ (S)-propane-1,2-diol + NAD+ | cytoplasm | 1.1.1.77 | HMPREF9689_RS10270 | -
Phosphoglycolate Phosphatase | 2-phosphonatoglycolate(3-) + H2O → glycolate + phosphate | cytoplasm | 3.1.3.18 | HMPREF9689_RS06195 | -
(R,R)-tartrate carboxy-lyase (D-glycerate-forming), irreversible | H+ + L-tartrate → CO2 + D-glycerate | cytoplasm | - | HMPREF9689_RS20820 and HMPREF9689_RS20820 | -
L(+)-tartrate dehydratase | L-tartrate → H2O + Oxaloacetate | cytoplasm | 4.2.1.32 | HMPREF9689_RS06770 or HMPREF9689_RS06765 | -
tartrate dehydrogenase | NAD+ + L-tartrate ⇌ H+ + NADH + Oxaloglycolate | cytoplasm | 1.1.1.93 | HMPREF9689_RS20820 and HMPREF9689_RS20820 | -
meso-Tartaric acid:NAD+ oxidoreductase | NAD+ + meso-Tartrate ⇌ H+ + NADH + Oxaloglycolate | cytoplasm | 1.1.1.93 | HMPREF9689_RS20820 and HMPREF9689_RS20820 | -

Subsystem: Glyoxylate and dicarboxylate metabolism